One subsystem of SRR9220113.asm1 (Gibbons-Lab/2021_microbiome_course_data), a genome-scale metabolic model of an organism or community that the file does not name: 4 reactions and 7 genes.
The model file names no subsystems; reactions are grouped by the subsystem or pathway that their identifiers have in BiGG, VMH, KEGG or MetaCyc, so a group may be only a fragment of its pathway.

- Dodecanoyl-ACP (n-C12:0ACP) + 2 H+ + Malonyl-[acyl-carrier protein] + Nicotinamide adenine dinucleotide phosphate - reduced → Acyl carrier protein + CO2 + H2O + Nicotinamide adenine dinucleotide phosphate + Cis-tetradec-7-enoyl-[acyl-carrier protein] (n-C14:1) in the cytosol. Fatty acid biosynthesis (n-C14:1), encoded by (k141_287_49 and k141_287_52 and k141_32_46) or (k141_287_49 and k141_287_51 and k141_287_52 and k141_32_46). MetaNetX MNXR99417.
- Acetyl-CoA + 23 H+ + 8 Malonyl CoA + 16 Nicotinamide adenine dinucleotide phosphate - reduced → 8 CO2 + 9 Coenzyme A + 7 H2O + 16 Nicotinamide adenine dinucleotide phosphate + Octadecanoate (n-C18:0) in the cytosol. B-ketoacyl synthetase (octadecanoate) (EC 2.3.1.41), encoded by (k141_287_49 and k141_287_51 and k141_287_52 and k141_287_53 and k141_301_35) or (k141_287_49 and k141_287_51 and k141_287_52 and k141_287_53 and k141_294_78 and k141_32_46). MetaNetX MNXR100911.
- Acetyl-CoA + 22 H+ + 8 Malonyl CoA + 15 Nicotinamide adenine dinucleotide phosphate - reduced → 8 CO2 + 9 Coenzyme A + 7 H2O + 15 Nicotinamide adenine dinucleotide phosphate + Octadecenoate (n-C18:1) in the cytosol. B-ketoacyl synthetase (n-C18:1), encoded by (k141_287_49 and k141_287_51 and k141_287_52 and k141_287_53 and k141_301_35) or (k141_287_49 and k141_287_51 and k141_287_52 and k141_287_53 and k141_294_78 and k141_32_46). MetaNetX MNXR100915.
- Acetyl-CoA + 19 H+ + 7 Malonyl CoA + 13 Nicotinamide adenine dinucleotide phosphate - reduced → 7 CO2 + 8 Coenzyme A + 6 H2O + Hexadecenoate (n-C16:1) + 13 Nicotinamide adenine dinucleotide phosphate in the cytosol. B-ketoacyl synthetase (n-C16:1), encoded by (k141_287_49 and k141_287_51 and k141_287_52 and k141_287_53 and k141_301_35) or (k141_287_49 and k141_287_51 and k141_287_52 and k141_287_53 and k141_294_78 and k141_32_46). MetaNetX MNXR100923.

Genes: k141_287_49, k141_287_52, k141_32_46, k141_287_51, k141_287_53, k141_301_35, k141_294_78

Subsystem: Fatty acid synthesis